Model Exported from COBRA Toolbox (hongzhonglu/yeast_GEM_multi_omics_analysis): Lysine metabolism
Organism: Saccharomyces cerevisiae S288C
7 reactions and 10 genes.

reaction | equation | compartment | EC | gene rule | PMID
r_0018: 2-aminoadipate transaminase | 2-oxoadipic acid + L-glutamate <=> 2-oxoglutarate + L-2-aminoadipate | cytoplasm | - | YER152C or ARO8 or BNA3 | -
r_0678: L-aminoadipate-semialdehyde dehydrogenase (NADPH) | ATP + H+ + L-2-aminoadipate + NADPH => AMP + diphosphate + L-allysine + NADP(+) | cytoplasm | - | LYS2 and LYS5 | -
r_0989: saccharopine dehydrogenase (NADP, L-glutamate forming) | H+ + L-allysine + L-glutamate + NADPH => H2O + L-saccharopine + NADP(+) | cytoplasm | - | LYS9 | -
r_0988: saccharopine dehydrogenase (NAD, L-lysine forming) | H2O + L-saccharopine + NAD => 2-oxoglutarate + H+ + L-lysine + NADH | cytoplasm | - | LYS1 | -
r_0027: 2-methylcitrate dehydratase | homocitrate <=> but-1-ene-1,2,4-tricarboxylic acid + H2O | cytoplasm | - | LYS4 | -
r_0542: homoacontinate hydratase | but-1-ene-1,2,4-tricarboxylic acid + H2O <=> homoisocitrate | cytoplasm | - | ACO2 or LYS4 | -
r_0545: homoisocitrate dehydrogenase | homoisocitrate + NAD => 2-oxoadipic acid + CO2 + NADH | cytoplasm | - | LYS12 | -

Genes: YER152C, ARO8, BNA3, LYS4, ACO2, LYS12, LYS2, LYS5, LYS1, LYS9